beta-Alanine metabolism - Paenibacillus sp. URB8-2
KEGG pathway paub00410
Organism: Paenibacillus sp. URB8-2 (Prokaryotes > Bacteria > Bacilli > Paenibacillus)
Derived from the reference map by orthology, which does not show that the pathway is active here.
Only part of this genome's gene assignments is listed here.
Class: Metabolism > Metabolism of other amino acids

## Pyrimidine degradation, uracil => beta-alanine, thymine => 3-aminoisobutanoate (module M00046, complete in this genome)
1. Uracil <=> 5,6-Dihydrouracil. 5,6-Dihydrouracil + NAD+ <=> Uracil + NADH + H+ (R00977, EC 1.3.1.1). Catalysed by dihydropyrimidine dehydrogenase (NAD+) subunit PreT: PUR_49140; dihydropyrimidine dehydrogenase (NAD+) subunit PreA: PUR_49130.
2. 5,6-Dihydrouracil <=> 3-Ureidopropionate. 5,6-Dihydrouracil + H2O <=> 3-Ureidopropionate (R02269, EC 3.5.2.2). Catalysed by dihydropyrimidinase: PUR_49120.
3. 3-Ureidopropionate <=> beta-Alanine. 3-Ureidopropionate + H2O <=> beta-Alanine + CO2 + Ammonia (R00905, EC 3.5.1.6). Catalysed by beta-ureidopropionase: PUR_15840; beta-ureidopropionase / N-carbamoyl-L-amino-acid hydrolase: PUR_11620.
4. New starting compound: Thymine => (R)-5,6-Dihydrothymine. (R)-5,6-Dihydrothymine + NAD+ <=> Thymine + NADH + H+ (R11026, EC 1.3.1.1). Catalysed by dihydropyrimidine dehydrogenase (NAD+) subunit PreT: PUR_49140; dihydropyrimidine dehydrogenase (NAD+) subunit PreA: PUR_49130.
5. (R)-5,6-Dihydrothymine => (R)-3-Ureidoisobutyrate. (R)-5,6-Dihydrothymine + H2O <=> (R)-3-Ureidoisobutyrate (R03055, EC 3.5.2.2). Catalysed by dihydropyrimidinase: PUR_49120.
6. (R)-3-Ureidoisobutyrate => (R)-3-Amino-2-methylpropanoate. (R)-3-Ureidoisobutyrate + H2O <=> (R)-3-Amino-2-methylpropanoate + CO2 + Ammonia (R04666, EC 3.5.1.6). Catalysed by beta-ureidopropionase: PUR_15840; beta-ureidopropionase / N-carbamoyl-L-amino-acid hydrolase: PUR_11620.

## Further reactions
- 3-Oxopropanoate => Acetyl-CoA. 3-Oxopropanoate + CoA + NAD+ <=> Acetyl-CoA + CO2 + NADH + H+ (R00705, EC 1.2.1.18, 1.2.1.27). Catalysed by malonate-semialdehyde dehydrogenase (acetylating) / methylmalonate-semialdehyde dehydrogenase: iolA2 (PUR_49170).
- 3-Oxopropanoate => Acetyl-CoA. 3-Oxopropanoate + CoA + NADP+ <=> Acetyl-CoA + CO2 + NADPH + H+ (R00706, EC 1.2.1.18). Catalysed by malonate-semialdehyde dehydrogenase (acetylating) / methylmalonate-semialdehyde dehydrogenase: iolA2.
- beta-Alanine => Pantothenate. ATP + (R)-Pantoate + beta-Alanine <=> AMP + Diphosphate + Pantothenate (R02473, EC 6.3.2.1). Catalysed by pantoate--beta-alanine ligase: panC (PUR_33090).
- L-Aspartate => beta-Alanine. L-Aspartate <=> beta-Alanine + CO2 (R00489, EC 4.1.1.11). Catalysed by aspartate 1-decarboxylase: PUR_33080.

## Modules complete in this genome
- Pyrimidine degradation, uracil => beta-alanine, thymine => 3-aminoisobutanoate (M00046)
